Brevundimonas-naejangsanensis (paromita98/RECONSTRUCTION-OF-GENOME-SCALE-METABOLIC-MODEL): 4-oxopentanoate degradation
Organism: Brevundimonas naejangsanensis
29 reactions and 5 genes.

1. Succinyl-CoA:acetyl-CoA C-acyltransferase (rxn00598_c0), EC 2.3.1.9, 2.3.1.16
   CoA + 3-Oxoadipyl-CoA => Acetyl-CoA + Succinyl-CoA  (cytosol)
   Genes: NZ_CP032707_1_1318063_1319265 or NZ_CP032707_1_649730_648540

2. acetyl-CoA:propanoyl-CoA 2-C-acetyltransferase (rxn00676_c0), EC 2.3.1.9, 2.3.1.16
   Acetyl-CoA + Propionyl-CoA <=> CoA + 2-Methylacetoacetyl-CoA  (cytosol)
   Genes: NZ_CP032707_1_1318063_1319265 or NZ_CP032707_1_649730_648540

3. butanoyl-CoA:acetyl-CoA C-butanoyltransferase (rxn00874_c0), EC 2.3.1.9, 2.3.1.16
   Acetyl-CoA + Butyryl-CoA <=> CoA + 3-Oxohexanoyl-CoA  (cytosol)
   Genes: NZ_CP032707_1_1318063_1319265 or NZ_CP032707_1_649730_648540

4. (3R)-3-Hydroxyacyl-CoA:NADP+ oxidoreductase (rxn12770_c0), EC 1.1.1.36
   H+ + NADPH + 3-Oxohexanoyl-CoA <=> NADP + (R)-Hydroxyhexanoyl-CoA  (cytosol)
   Genes: NZ_CP032707_1_191874_189739 or NZ_CP032707_1_851666_853837

5. Octanoyl-CoA:acetyl-CoA C-acyltransferase (rxn02680_c0), EC 2.3.1.9, 2.3.1.16
   Acetyl-CoA + Octanoyl-CoA <=> CoA + 3-Oxodecanoyl-CoA  (cytosol)
   Genes: NZ_CP032707_1_1318063_1319265 or NZ_CP032707_1_649730_648540

6. (3R)-3-Hydroxyacyl-CoA:NADP+ oxidoreductase (rxn12767_c0), EC 1.1.1.36
   H+ + NADPH + 3-Oxodecanoyl-CoA <=> NADP + (R)-Hydroxydecanoyl-CoA  (cytosol)
   Genes: NZ_CP032707_1_191874_189739 or NZ_CP032707_1_851666_853837

7. myristoyl-CoA:acetylCoA C-myristoyltransferase (rxn02804_c0), EC 2.3.1.9, 2.3.1.16
   Acetyl-CoA + Myristoyl-CoA <=> CoA + 3-Oxopalmitoyl-CoA  (cytosol)
   Genes: NZ_CP032707_1_1318063_1319265 or NZ_CP032707_1_649730_648540

8. Decanoyl-CoA:acetyl-CoA C-acyltransferase (rxn03243_c0), EC 2.3.1.9, 2.3.1.16
   Acetyl-CoA + Decanoyl-CoA <=> CoA + 3-Oxododecanoyl-CoA  (cytosol)
   Genes: NZ_CP032707_1_1318063_1319265 or NZ_CP032707_1_649730_648540

9. (R)-Hydroxyacyl-CoA:NADP oxidoreductase (rxn12768_c0), EC 1.1.1.36
   H+ + NADPH + 3-Oxododecanoyl-CoA <=> NADP + (R)-3-Hydroxydodecanoyl-CoA  (cytosol)
   Genes: NZ_CP032707_1_191874_189739 or NZ_CP032707_1_851666_853837

10. Hexanoyl-CoA:acetyl-CoA C-acyltransferase (rxn03248_c0), EC 2.3.1.9, 2.3.1.16
   Acetyl-CoA + Hexanoyl-CoA <=> CoA + 3-Oxooctanoyl-CoA  (cytosol)
   Genes: NZ_CP032707_1_1318063_1319265 or NZ_CP032707_1_649730_648540

11. (3R)-3-Hydroxyacyl-CoA:NADP+ oxidoreductase (rxn12771_c0), EC 1.1.1.36
   H+ + NADPH + 3-Oxooctanoyl-CoA <=> NADP + (R)-Hydroxyoctanoyl-CoA  (cytosol)
   Genes: NZ_CP032707_1_191874_189739 or NZ_CP032707_1_851666_853837

12. rxn03796 (rxn03796_c0), EC 2.3.1.9, 2.3.1.16
   CoA + Benzoyl acetyl-CoA <=> H+ + Acetyl-CoA + Benzoyl-CoA  (cytosol)
   Genes: NZ_CP032707_1_1318063_1319265 or NZ_CP032707_1_649730_648540

13. Acyl-CoA:acetyl-CoA C-acyltransferase (rxn05831_c0), EC 2.3.1.9, 2.3.1.16
   Acetyl-CoA + Acyl-CoA <=> CoA + 3-Oxoacyl-CoA  (cytosol)
   Genes: NZ_CP032707_1_1318063_1319265 or NZ_CP032707_1_649730_648540

14. (3R)-3-Hydroxyacyl-CoA:NADP+ oxidoreductase (rxn06038_c0), EC 1.1.1.36
   NADP + (R)-3-Hydroxyacyl-CoA <=> H+ + NADPH + 3-Oxoacyl-CoA  (cytosol)
   Genes: NZ_CP032707_1_191874_189739 or NZ_CP032707_1_851666_853837

15. Lauroyl-CoA:acetyl-CoA C-acyltransferase (rxn06510_c0), EC 2.3.1.9, 2.3.1.16
   Acetyl-CoA + Lauroyl-CoA <=> CoA + 3-Oxotetradecanoyl-CoA  (cytosol)
   Genes: NZ_CP032707_1_1318063_1319265 or NZ_CP032707_1_649730_648540

16. (3R)-3-Hydroxyacyl-CoA:NADP+ oxidoreductase (rxn12769_c0), EC 1.1.1.36
   H+ + NADPH + 3-Oxotetradecanoyl-CoA <=> NADP + (R)-3-hydroxytetradecanoyl-coa  (cytosol)
   Genes: NZ_CP032707_1_191874_189739 or NZ_CP032707_1_851666_853837

17. rxn07681 (rxn07681_c0), EC 2.3.1.9, 2.3.1.16
   Acetyl-CoA + OPC6-CoA <=> CoA + 3-Oxo-OPC8-CoA  (cytosol)
   Genes: NZ_CP032707_1_1318063_1319265 or NZ_CP032707_1_649730_648540

18. rxn07685 (rxn07685_c0), EC 2.3.1.9, 2.3.1.16
   Acetyl-CoA + OPC4-CoA <=> CoA + 3-Oxo-OPC6-CoA  (cytosol)
   Genes: NZ_CP032707_1_1318063_1319265 or NZ_CP032707_1_649730_648540

19. rxn07689 (rxn07689_c0), EC 2.3.1.9, 2.3.1.16
   Acetyl-CoA + (+)-7-Isojasmonic acid CoA <=> CoA + 3-Oxo-OPC4-CoA  (cytosol)
   Genes: NZ_CP032707_1_1318063_1319265 or NZ_CP032707_1_649730_648540

20. rxn07727 (rxn07727_c0), EC 2.3.1.9, 2.3.1.16
   Acetyl-CoA + (4Z,7Z,10Z,13Z,16Z,19Z)-Docosahexaenoyl-CoA <=> CoA + (6Z,9Z,12Z,15Z,18Z,21Z)-3-Oxotetracosahexa-6,9,12,15,18,21-enoyl-CoA  (cytosol)
   Genes: NZ_CP032707_1_1318063_1319265 or NZ_CP032707_1_649730_648540

21. rxn07743 (rxn07743_c0), EC 2.3.1.9, 2.3.1.16
   Acetyl-CoA + (4Z,7Z,10Z,13Z,16Z)-Docosapentaenoyl-CoA <=> CoA + (6Z,9Z,12Z,15Z,18Z)-3-Oxotetracosapenta-6,9,12,15,18-enoyl-CoA  (cytosol)
   Genes: NZ_CP032707_1_1318063_1319265 or NZ_CP032707_1_649730_648540

22. 7-methyl-3-oxo-6-octenoyl-CoA:acetyl-CoA C-acyltransferase (rxn07880_c0), EC 2.3.1.9, 2.3.1.16
   CoA + 7-Methyl-3-oxo-6-octenoyl-CoA <=> Acetyl-CoA + 5-Methylhex-4-enoyl-CoA  (cytosol)
   Genes: NZ_CP032707_1_1318063_1319265 or NZ_CP032707_1_649730_648540

23. 3-methylcrotonyl-CoA:acetyl-CoA C-acyltransferase (rxn07884_c0), EC 2.3.1.9, 2.3.1.16
   CoA + 5-Methyl-3-oxo-4-hexenoyl-CoA <=> H+ + Acetyl-CoA + Dimethylacryloyl-CoA  (cytosol)
   Genes: NZ_CP032707_1_1318063_1319265 or NZ_CP032707_1_649730_648540

24. Butanoate:CoA ligase (AMP-forming) (rxn00873_c0), EC 6.2.1.3
   ATP + CoA + Butyrate => PPi + H+ + AMP + Butyryl-CoA  (cytosol)

25. acetyl-CoA C-acyltransferase, putative / 3-ketoacyl-CoA thiolase, putative (rxn03288_c0), EC 2.3.1.9, 2.3.1.16
   CoA + 3alpha,7alpha-Dihydroxy-5beta-24-oxocholestanoyl-CoA => Propionyl-CoA + Chenodeoxyglycocholoyl-CoA  (cytosol)
   Genes: NZ_CP032707_1_1318063_1319265 or NZ_CP032707_1_649730_648540

26. 3-ketoacyl-CoA thiolase (rxn08767_c0), EC 2.3.1.9, 2.3.1.16
   CoA + 3-Oxostearoyl-CoA => H+ + Acetyl-CoA + Palmitoyl-CoA  (cytosol)
   Genes: NZ_CP032707_1_1318063_1319265 or NZ_CP032707_1_649730_648540

27. 3_Hydroxybutyryl_CoA_reductase (rxn11381_c0), EC 1.1.1.36
   NAD + M_3_Hydroxybutyryl_CoA <=> 2 H+ + NADH + Acetoacetyl-CoA  (cytosol)
   Genes: NZ_CP032707_1_191874_189739 or NZ_CP032707_1_851666_853837

28. (R)-3-Hydroxybutanoyl-CoA:NADP+ oxidoreductase (rxn01453_c0), EC 1.1.1.36
   H+ + NADPH + Acetoacetyl-CoA => NADP + (R)-3-Hydroxybutanoyl-CoA  (cytosol)
   Genes: NZ_CP032707_1_191874_189739 or NZ_CP032707_1_851666_853837

29. (S)-3-Hydroxybutanoyl-CoA:NADP+ oxidoreductase (rxn03861_c0), EC 1.1.1.36
   2 H+ + NADPH + Acetoacetyl-CoA => NADP + 3-Hydroxybutanoyl-CoA  (cytosol)
   Genes: NZ_CP032707_1_191874_189739 or NZ_CP032707_1_851666_853837 or NZ_CP032707_1_1254636_1255478